Amino sugar and nucleotide sugar metabolism - Streptomyces sp. PAMC 26508
KEGG pathway strp00520
Organism: Streptomyces sp. PAMC 26508 (Prokaryotes > Bacteria > Actinomycetota > Streptomyces)
Derived from the reference map by orthology, which does not show that the pathway is active here.
Class: Metabolism > Glycan biosynthesis and metabolism

[UDP-MurNAc biosynthesis, Fru-6P => UDP-MurNAc (module M00995, complete in this genome)]
(1) D-Fructose 6-phosphate => D-Glucosamine 6-phosphate. L-Glutamine + D-Fructose 6-phosphate <=> L-Glutamate + D-Glucosamine 6-phosphate (R00768, EC 2.6.1.16). Catalysed by glutamine---fructose-6-phosphate transaminase (isomerizing): F750_2613, F750_4304.
(2) D-Glucosamine 6-phosphate <=> alpha-D-Glucosamine 1-phosphate. alpha-D-Glucosamine 1-phosphate <=> D-Glucosamine 6-phosphate (R02060, EC 5.4.2.10). Catalysed by phosphoglucosamine mutase: F750_4299.
(3) alpha-D-Glucosamine 1-phosphate => N-Acetyl-alpha-D-glucosamine 1-phosphate. Acetyl-CoA + alpha-D-Glucosamine 1-phosphate <=> CoA + N-Acetyl-alpha-D-glucosamine 1-phosphate (R05332, EC 2.3.1.157). Catalysed by bifunctional UDP-N-acetylglucosamine pyrophosphorylase / glucosamine-1-phosphate N-acetyltransferase: F750_2965.
(4) N-Acetyl-alpha-D-glucosamine 1-phosphate => UDP-N-acetyl-alpha-D-glucosamine. UTP + N-Acetyl-alpha-D-glucosamine 1-phosphate <=> Diphosphate + UDP-N-acetyl-alpha-D-glucosamine (R00416, EC 2.7.7.23). Catalysed by bifunctional UDP-N-acetylglucosamine pyrophosphorylase / glucosamine-1-phosphate N-acetyltransferase: F750_2965.
(5) UDP-N-acetyl-alpha-D-glucosamine => UDP-N-acetyl-3-(1-carboxyvinyl)-D-glucosamine. Phosphoenolpyruvate + UDP-N-acetyl-alpha-D-glucosamine <=> UDP-N-acetyl-3-(1-carboxyvinyl)-D-glucosamine + Orthophosphate (R00660, EC 2.5.1.7). Catalysed by UDP-N-acetylglucosamine 1-carboxyvinyltransferase: F750_2779, F750_5578.
(6) UDP-N-acetyl-3-(1-carboxyvinyl)-D-glucosamine => UDP-N-acetylmuramate. UDP-N-acetylmuramate + NAD+ <=> UDP-N-acetyl-3-(1-carboxyvinyl)-D-glucosamine + NADH + H+ (R03191, EC 1.3.1.98). Catalysed by UDP-N-acetylmuramate dehydrogenase: F750_4242. Alternatively: UDP-N-acetylmuramate + NADP+ <=> UDP-N-acetyl-3-(1-carboxyvinyl)-D-glucosamine + NADPH + H+ (R03192, EC 1.3.1.98). Catalysed by UDP-N-acetylmuramate dehydrogenase: F750_4242.

[UDP-Glc biosynthesis, Glc => UDP-Glc (module M00549, complete in this genome)]
(1) alpha-D-Glucose => alpha-D-Glucose 6-phosphate. ATP + alpha-D-Glucose <=> ADP + alpha-D-Glucose 6-phosphate (R01786, EC 2.7.1.2). Catalysed by glucokinase: F750_0825, F750_1990, F750_3996, F750_5716, F750_5834. Alternatively: Polyphosphate + alpha-D-Glucose <=> Polyphosphate + alpha-D-Glucose 6-phosphate (R02189, EC 2.7.1.63). Catalysed by polyphosphate glucokinase: F750_4594.
(2) alpha-D-Glucose 6-phosphate <=> D-Glucose 1-phosphate. D-Glucose 1-phosphate <=> alpha-D-Glucose 6-phosphate (R00959, EC 5.4.2.2). Catalysed by phosphoglucomutase: F750_0596.
(3) D-Glucose 1-phosphate <=> UDP-glucose. UTP + D-Glucose 1-phosphate <=> Diphosphate + UDP-glucose (R00289, EC 2.7.7.9). Catalysed by UTP--glucose-1-phosphate uridylyltransferase: F750_3033.

[GDP-Man biosynthesis, Fru-6P => GDP-Man (module M01000, complete in this genome)]
(1) D-Fructose 6-phosphate <=> D-Mannose 6-phosphate. D-Mannose 6-phosphate <=> D-Fructose 6-phosphate (R00772, EC 5.3.1.8). Catalysed by mannose-6-phosphate isomerase: F750_2847.
(2) D-Mannose 6-phosphate <=> D-Mannose 1-phosphate (R01818, EC 5.4.2.8). Catalysed by phosphomannomutase: F750_2850, F750_4461; mannose-1-phosphate guanylyltransferase / phosphomannomutase: F750_1130.
(3) D-Mannose 1-phosphate <=> GDP-mannose. GTP + D-Mannose 1-phosphate <=> Diphosphate + GDP-mannose (R00885, EC 2.7.7.13). Catalysed by mannose-1-phosphate guanylyltransferase: F750_2864; mannose-1-phosphate guanylyltransferase / phosphomannomutase: F750_1130.

[UDP-Gal biosynthesis, Gal => UDP-Gal (module M00554, complete in this genome)]
(1) alpha-D-Galactose => alpha-D-Galactose 1-phosphate. ATP + alpha-D-Galactose <=> ADP + alpha-D-Galactose 1-phosphate (R01092, EC 2.7.1.6). Catalysed by galactokinase: F750_2978.
(2) alpha-D-Galactose 1-phosphate <=> UDP-alpha-D-galactose. UDP-glucose + alpha-D-Galactose 1-phosphate <=> D-Glucose 1-phosphate + UDP-alpha-D-galactose (R00955, EC 2.7.7.12). Catalysed by UDPglucose--hexose-1-phosphate uridylyltransferase: F750_2980.

[Further reactions]
- UDP-glucose => UDP-glucuronate. UDP-glucose + H2O + 2 NAD+ <=> UDP-glucuronate + 2 NADH + 2 H+ (R00286, EC 1.1.1.22). Catalysed by UDPglucose 6-dehydrogenase: F750_2883.
- UDP-glucose <=> UDP-alpha-D-galactose (R00291, EC 5.1.3.2). Catalysed by UDP-glucose 4-epimerase: F750_2424, F750_2979, F750_3183, F750_6213.
- D-Glucosamine 6-phosphate => D-Fructose 6-phosphate. D-Glucosamine 6-phosphate + H2O <=> D-Fructose 6-phosphate + Ammonia (R00765, EC 3.5.99.6). Catalysed by glucosamine-6-phosphate deaminase: F750_4768.
- UDP-N-acetyl-alpha-D-glucosamine <=> UDP-N-acetyl-D-mannosamine (R00420, EC 5.1.3.14). Catalysed by UDP-N-acetylglucosamine 2-epimerase (non-hydrolysing): F750_2421.
- Chitin => N-Acetyl-D-glucosamine. Chitin + H2O <=> N-Acetyl-D-glucosamine + Chitin (R01206, EC 3.2.1.14). Catalysed by chitinase: F750_1172, F750_4608, F750_4876.
- N-Acetyl-D-mannosamine 6-phosphate <=> N-Acetyl-D-glucosamine 6-phosphate. N-Acetyl-D-glucosamine 6-phosphate <=> N-Acetyl-D-mannosamine 6-phosphate (R02087, EC 5.1.3.9). Catalysed by N-acylglucosamine-6-phosphate 2-epimerase: F750_5715.
- N-Acetyl-D-glucosamine 6-phosphate => D-Glucosamine 6-phosphate. N-Acetyl-D-glucosamine 6-phosphate + H2O <=> D-Glucosamine 6-phosphate + Acetate (R02059, EC 3.5.1.25). Catalysed by N-acetylglucosamine-6-phosphate deacetylase: F750_3995.
- N-Acetyl-D-glucosamine => N-Acetyl-D-glucosamine 6-phosphate. Protein N(pi)-phospho-L-histidine + N-Acetyl-D-glucosamine <=> Protein histidine + N-Acetyl-D-glucosamine 6-phosphate (R05199, EC 2.7.1.193). Catalysed by sugar PTS system EIIA component: F750_1136; N-acetylglucosamine PTS system EIICBA or EIICB component: F750_2732, F750_2733.
- Chitosan => D-Glucosaminide. Chitosan + H2O <=> D-Glucosaminide + Chitosan (R02833, EC 3.2.1.132). Catalysed by chitosanase: F750_5797, F750_5798.
- Chitin => Chitobiose. Chitin + H2O <=> Chitobiose + Chitin (R02334, EC 3.2.1.14). Catalysed by chitinase: F750_1172, F750_4608, F750_4876.
- Chitobiose => N-Acetyl-D-glucosamine. Chitobiose + H2O <=> 2 N-Acetyl-D-glucosamine (R00022, EC 3.2.1.52). Catalysed by beta-N-acetylhexosaminidase: F750_2569, F750_4767; hexosaminidase: F750_2773, F750_4412, F750_5784.
- N-Acetylmuramic acid 6-phosphate <=> N-Acetyl-D-glucosamine 6-phosphate. (R)-Lactate + N-Acetyl-D-glucosamine 6-phosphate <=> N-Acetylmuramic acid 6-phosphate + H2O (R08555, EC 4.2.1.126). Catalysed by N-acetylmuramic acid 6-phosphate etherase: F750_4023.
- N-Acetylmuramate => N-Acetylmuramic acid 6-phosphate. N-Acetylmuramate + Protein N(pi)-phospho-L-histidine <=> N-Acetylmuramic acid 6-phosphate + Protein histidine (R08559, EC 2.7.1.192). Catalysed by sugar PTS system EIIA component: F750_1136.
- alpha-D-Glucose 6-phosphate <=> beta-D-Fructose 6-phosphate (R02740, EC 5.3.1.9). Catalysed by glucose-6-phosphate isomerase: F750_1798.
- alpha-D-Glucose 6-phosphate <=> D-Fructose 6-phosphate (R13199, EC 5.3.1.9). Catalysed by glucose-6-phosphate isomerase: F750_1798.
- 1,4-beta-D-Xylan => D-Xylose. D-Xylose + 1,4-beta-D-Xylan <=> 1,4-beta-D-Xylan + H2O (R01433, EC 3.2.1.37). Catalysed by xylan 1,4-beta-xylosidase: F750_6650.
- Arabinan => L-Arabinose. Arabinan + H2O <=> Arabinan + L-Arabinose (R01762, EC 3.2.1.55). Catalysed by alpha-L-arabinofuranosidase: F750_2276.
- D-Fructose => D-Fructose 6-phosphate. ATP + D-Fructose <=> ADP + D-Fructose 6-phosphate (R00760, EC 2.7.1.4). Catalysed by fructokinase: F750_0646, F750_0696.
- D-Glucose => alpha-D-Glucose 6-phosphate. Protein N(pi)-phospho-L-histidine + D-Glucose <=> Protein histidine + alpha-D-Glucose 6-phosphate (R02738, EC 2.7.1.199). Catalysed by sugar PTS system EIIA component: F750_1136; maltose/glucose PTS system EIICB component: F750_0909.

[Modules complete in this genome]
- UDP-Glc biosynthesis, Glc => UDP-Glc (M00549)
- UDP-Gal biosynthesis, Gal => UDP-Gal (M00554)
- UDP-GlcNAc biosynthesis, prokaryotes, Fru-6P => UDP-GlcNAc (M00909)
- UDP-MurNAc biosynthesis, Fru-6P => UDP-MurNAc (M00995)
- GDP-Man biosynthesis, Fru-6P => GDP-Man (M01000)
